One subsystem of GECKO model of TFA model of The Consensus Genome-Scale Metabolic Model of Yeast (SchubertP/DeleteriousGenes), a genome-scale metabolic model of Saccharomyces cerevisiae S288C: 27 reactions and 13 genes.

reaction | equation | compartment | EC | gene rule | PMID
N-acetylglucosamine-6-phosphate synthase | acetyl-CoA + alpha-D-glucosamine 6-phosphate + 1.60942 Glucosamine 6-phosphate N-acetyltransferase → CoA + H+ + N-acetyl-D-glucosamine 6-phosphate | cytoplasm | 2.3.1.4 | GNA1 | 9867860
phosphoacetylglucosamine mutase | N-acetyl-D-glucosamine 6-phosphate + 2.02698 Phosphoacetylglucosamine mutase → N-acetyl-alpha-D-glucosamine 1-phosphate + flux forward coupling for R_r_0882 | cytoplasm | 5.4.2.3 | PCM1 | 8174553
UDP-N-acetylglucosamine diphosphorylase | H+ + N-acetyl-alpha-D-glucosamine 1-phosphate + UTP + 2.08832 UDP-N-acetylglucosamine pyrophosphorylase → diphosphate + UDP-N-acetyl-alpha-D-glucosamine | cytoplasm | 2.7.7.23 | QRI1 | 16408321
chitin synthase (iso1) | UDP-N-acetyl-alpha-D-glucosamine + 1.06105 Chitin synthase 3 → chitin + H+ + UDP | cytoplasm | 2.4.1.16 | CHS3 | 16408321
chitin deacetylase (iso1) | chitin [cytoplasm] + H2O [cytoplasm] + 0.769822 Chitin deacetylase 1 [cytoplasm] → acetate [cytoplasm] + chitosan [cell envelope] + H+ [cytoplasm] | several | 3.5.1.41 | CDA1 | -
chitin deacetylase (iso2) | chitin [cytoplasm] + H2O [cytoplasm] + 0.793178 Chitin deacetylase 2 [cytoplasm] → acetate [cytoplasm] + chitosan [cell envelope] + H+ [cytoplasm] | several | 3.5.1.41 | CDA2 | -
[1,4-(N-Acetyl-beta-D-glucosaminyl)]n glycanohydrolase (iso1) | chitin + H2O + 7.74607 Sporulation-specific chitinase 2 → N-Acetyl-D-glucosamine | cytoplasm | 3.2.1.14 | CTS2 | -
[1,4-(N-Acetyl-beta-D-glucosaminyl)]n glycanohydrolase (iso1) (rev) | N-Acetyl-D-glucosamine + 7.74607 Sporulation-specific chitinase 2 → chitin + H2O | cytoplasm | 3.2.1.14 | CTS2 | -
[1,4-(N-Acetyl-beta-D-glucosaminyl)]n glycanohydrolase (iso2) | chitin + H2O + 5.17948 Endochitinase → N-Acetyl-D-glucosamine | cytoplasm | 3.2.1.14 | CTS1 | -
[1,4-(N-Acetyl-beta-D-glucosaminyl)]n glycanohydrolase (iso2) (rev) | N-Acetyl-D-glucosamine + 5.17948 Endochitinase → chitin + H2O | cytoplasm | 3.2.1.14 | CTS1 | -
chitin synthase (iso2) | UDP-N-acetyl-alpha-D-glucosamine + 0.882701 Chitin synthase 2 → chitin + H+ + UDP | cytoplasm | 2.4.1.16 | CHS2 | 16408321
chitin synthase (iso3) | UDP-N-acetyl-alpha-D-glucosamine + 0.778854 Chitin synthase 1 → chitin + H+ + UDP | cytoplasm | 2.4.1.16 | CHS1 | 16408321
UDP-N-acetylglucosamine diphosphorylase (rev) | diphosphate + UDP-N-acetyl-alpha-D-glucosamine + 2.32036 UDP-N-acetylglucosamine pyrophosphorylase → H+ + N-acetyl-alpha-D-glucosamine 1-phosphate + UTP | cytoplasm | 2.7.7.23 | QRI1 | 16408321
phosphoacetylglucosamine mutase (rev) | N-acetyl-alpha-D-glucosamine 1-phosphate + 2.2522 Phosphoacetylglucosamine mutase → N-acetyl-D-glucosamine 6-phosphate + flux reverse coupling for R_r_0882 | cytoplasm | 5.4.2.3 | PCM1 | 8174553
glucosamine-6-phosphate deaminase | alpha-D-glucosamine 6-phosphate + H2O → ammonium + D-fructose 6-phosphate | cytoplasm | 3.5.99.6 | - | 369615
phosphoglucosamine mutase | alpha-D-glucosamine 1-phosphate + 1.01476 Phosphoacetylglucosamine mutase → alpha-D-glucosamine 6-phosphate | cytoplasm | 5.4.2.3 | PCM1 | 8174553
phosphoglucosamine mutase (rev) | alpha-D-glucosamine 6-phosphate + 1.01476 Phosphoacetylglucosamine mutase → alpha-D-glucosamine 1-phosphate | cytoplasm | 5.4.2.3 | PCM1 | 8174553
NADH-cytochrome b5 reductase 1 (EC 1.6.2.2) (Microsomal cytochrome b reductase) (P35) (iso1) | NADH + 2 ferricytochrome b5 + 0.592706 NADH-cytochrome b5 reductase 1 → H+ + NAD + 2 ferrocytochrome b5 | mitochondrion | 1.6.2.2 | CBR1 | -
NADH-cytochrome b5 reductase 1 (EC 1.6.2.2) (Microsomal cytochrome b reductase) (P35) (iso1) (rev) | H+ + NAD + 2 ferrocytochrome b5 + 0.592706 NADH-cytochrome b5 reductase 1 → NADH + 2 ferricytochrome b5 | mitochondrion | 1.6.2.2 | CBR1 | -
NADH-cytochrome b5 reductase 1 (EC 1.6.2.2) (Microsomal cytochrome b reductase) (P35) (iso2) | NADH + 2 ferricytochrome b5 + 0.548454 NADH-cytochrome b5 reductase 2 → H+ + NAD + 2 ferrocytochrome b5 | mitochondrion | 1.6.2.2 | MCR1 | -
NADH-cytochrome b5 reductase 1 (EC 1.6.2.2) (Microsomal cytochrome b reductase) (P35) (iso2) (rev) | H+ + NAD + 2 ferrocytochrome b5 + 0.548454 NADH-cytochrome b5 reductase 2 → NADH + 2 ferricytochrome b5 | mitochondrion | 1.6.2.2 | MCR1 | -
NADH-cytochrome b5 reductase 1 (EC 1.6.2.2) (Microsomal cytochrome b reductase) (P35) (iso3) | NADH + 2 ferricytochrome b5 + 0.648706 Plasma membrane-associated coenzyme Q6 reductase PGA3 → H+ + NAD + 2 ferrocytochrome b5 | mitochondrion | 1.6.2.2 | PGA3 | -
NADH-cytochrome b5 reductase 1 (EC 1.6.2.2) (Microsomal cytochrome b reductase) (P35) (iso3) (rev) | H+ + NAD + 2 ferrocytochrome b5 + 0.648706 Plasma membrane-associated coenzyme Q6 reductase PGA3 → NADH + 2 ferricytochrome b5 | mitochondrion | 1.6.2.2 | PGA3 | -
NADH:ferricytochrome-b5 oxidoreductase (iso1) | NADH [endoplasmic reticulum membrane] + 2 ferricytochrome b5 [endoplasmic reticulum membrane] + 0.382017 NADH-cytochrome b5 reductase 1 [mitochondrion] → H+ [endoplasmic reticulum membrane] + NAD [endoplasmic reticulum membrane] + 2 ferrocytochrome b5 [endoplasmic reticulum membrane] | several | 1.6.2.2 | CBR1 | -
NADH:ferricytochrome-b5 oxidoreductase (iso1) (rev) | H+ [endoplasmic reticulum membrane] + NAD [endoplasmic reticulum membrane] + 2 ferrocytochrome b5 [endoplasmic reticulum membrane] + 0.382017 NADH-cytochrome b5 reductase 1 [mitochondrion] → NADH [endoplasmic reticulum membrane] + 2 ferricytochrome b5 [endoplasmic reticulum membrane] | several | 1.6.2.2 | CBR1 | -
NADH:ferricytochrome-b5 oxidoreductase (iso2) | NADH [endoplasmic reticulum membrane] + 2 ferricytochrome b5 [endoplasmic reticulum membrane] + 0.337074 Plasma membrane-associated coenzyme Q6 reductase PGA3 [mitochondrion] → H+ [endoplasmic reticulum membrane] + NAD [endoplasmic reticulum membrane] + 2 ferrocytochrome b5 [endoplasmic reticulum membrane] | several | 1.6.2.2 | PGA3 | -
NADH:ferricytochrome-b5 oxidoreductase (iso2) (rev) | H+ [endoplasmic reticulum membrane] + NAD [endoplasmic reticulum membrane] + 2 ferrocytochrome b5 [endoplasmic reticulum membrane] + 0.418111 Plasma membrane-associated coenzyme Q6 reductase PGA3 [mitochondrion] → NADH [endoplasmic reticulum membrane] + 2 ferricytochrome b5 [endoplasmic reticulum membrane] | several | 1.6.2.2 | PGA3 | -

Genes: GNA1, PCM1, QRI1, CBR1, MCR1, PGA3, CDA1, CDA2, CHS3, CHS2, CHS1, CTS2, CTS1

Subsystem: Amino sugar and nucleotide sugar metabolism